One subsystem of AGORA2 Pseudomonas putida ND6, a genome-scale metabolic model of Pseudomonas putida ND6, version 2.01: 27 reactions and 42 genes.
Reactions are grouped by the subsystem they have in other AGORA2 strains.

- 1,2-Dihydroxy-5-(Methylthio)Pent-1-En-3-One + O2 => 2-keto-4-methylthiobutyrate + Formate + H+ in the cytoplasm. Acireductone Dixoygenase 1 (Homo Sapiens), encoded by YSA_RS05800.
- 2-keto-4-methylthiobutyrate + L-glutamate => 2-Oxoglutarate + L-methionine in the cytoplasm. 2-keto-4-methylthiobutyrate transamination (EC 2.6.1.5, 2.6.1.57), encoded by YSA_RS17725.
- ATP + H2O + L-methionine => S-Adenosyl-L-methionine + phosphate + Diphosphate in the cytoplasm. Methionine Adenosyltransferase (EC 2.5.1.6), encoded by YSA_RS10675.
- 5 Methyltetrahydropteroyltri L glutamate + S-Adenosyl-L-homocysteine + H+ <=> S-Adenosyl-L-methionine + Tetrahydropteroyltri L glutamate in the cytoplasm. Methyltransferase (EC 2.1.1.-), encoded by YSA_RS08685 or YSA_RS25025.
- S-Adenosyl-L-methionine + L-homocysteine => S-Adenosyl-L-homocysteine + H+ + L-methionine in the cytoplasm. homocysteine S-methyltransferase (EC 2.1.1.10), encoded by 231023.4.3049.peg.
- S-Adenosyl-L-homocysteine + H2O <=> Adenosine + L-homocysteine in the cytoplasm. Adenosylhomocysteinase (EC 3.3.1.1), encoded by YSA_RS10725.
- O-Acetyl-L-homoserine + Reduced thioredoxin + thiosulfate(2-) <=> Acetate + H+ + L-homocysteine + Sulfite + Oxidized thioredoxin in the cytoplasm. O-Acetyl-L-homoserine acetate-lyase (EC 2.5.1.49), encoded by YSA_RS05080 or YSA_RS01670 or YSA_RS01790.
- O-Acetyl-L-serine + Reduced thioredoxin + thiosulfate(2-) <=> Acetate + L-cysteine + H+ + Sulfite + Oxidized thioredoxin in the cytoplasm. cysteine synthase (Thiosulfate) (EC 2.5.1.47), encoded by YSA_RS19035 or YSA_RS20230.
- L-cysteine + H2O => Hydrogen sulfide + Ammonium + Pyruvate in the cytoplasm. Cysteine Desulfhydrase (EC 4.4.1.1), encoded by YSA_RS20095 or YSA_RS21155 or YSA_RS09355.
- O-Acetyl-L-homoserine + Hydrogen sulfide => Acetate + H+ + L-homocysteine in the cytoplasm. O-acetylhomoserine (thiol)-lyase (EC 2.5.1.49), encoded by 231023.4.220.peg or 231023.4.244.peg or 231023.4.3270.peg or 231023.4.3750.peg or 231023.4.878.peg.
- L-homocysteine + L-serine => L-cystathionine + H2O in the cytoplasm. Cystathionine Beta-Synthase (EC 4.2.1.22), encoded by 231023.4.1191_7.peg or 231023.4.3514_5.peg or 231023.4.3726_5.peg.
- L-cystathionine + H2O => 2-Oxobutanoate + L-cysteine + Ammonium in the cytoplasm. Cystathionine G-Lyase (EC 4.4.1.1), encoded by YSA_RS20095.
- O-Acetyl-L-homoserine + L-cysteine => Acetate + L-cystathionine + H+ in the cytoplasm. O-Acetyl-L-homoserine succinate-lyase (adding cysteine) (EC 2.5.1.48), encoded by 231023.4.3050.peg.
- L-cystathionine + H2O => L-homocysteine + Ammonium + Pyruvate in the cytoplasm. cystathionine b-lyase (EC 4.4.1.8), encoded by 231023.4.3909_18.peg.
- L-homocysteine + S-Methyl-L-methionine => H+ + 2 L-methionine in the cytoplasm. Homocysteine Methyltransferase (EC 2.1.1.10), encoded by YSA_RS16650.
- L-Methionine Sulfoxide + Reduced thioredoxin <=> H2O + L-methionine + Oxidized thioredoxin in the cytoplasm. L-methionine-S-oxide reductase, reversible (EC 1.8.4.13, 1.8.4.14), encoded by YSA_RS14845.
- 5-Methyltetrahydrofolate + L-homocysteine => H+ + L-methionine + 5,6,7,8-Tetrahydrofolate in the cytoplasm. Methionine Synthase (EC 2.1.1.13), encoded by 231023.4.510.peg.
- 5 Methyltetrahydropteroyltri L glutamate + L-homocysteine => L-methionine + Tetrahydropteroyltri L glutamate in the cytoplasm. 5 methyltetrahydropteroyltriglutamate homocysteine S methyltransferase (EC 2.1.1.14), encoded by 231023.4.1564_18.peg or 231023.4.4657_18.peg.
- L-cysteine + O-Succinyl-L-homoserine <=> L-cystathionine + H+ + Succinate in the cytoplasm. O-succinylhomoserine lyase reversible (EC 4.2.99.9), encoded by YSA_RS16655.
- O-Acetyl-L-serine + Hydrogen sulfide => Acetate + L-cysteine + H+ in the cytoplasm. cysteine synthase (EC 2.5.1.47), encoded by 231023.4.1191_7.peg or 231023.4.3514_5.peg or 231023.4.3726_5.peg.
- Hydrogen sulfide + O-Succinyl-L-homoserine => H+ + L-homocysteine + Succinate in the cytoplasm. O-succinylhomoserine lyase (H2S), irreversible (EC 4.2.99.9), encoded by YSA_RS01790 or YSA_RS05080.
- S-Adenosyl-L-homocysteine + H2O <=> Adenine + S-Ribosyl-L-homocysteine in the cytoplasm. S-adenosylhomocysteine nucleosidase reversible (EC 3.2.2.9), encoded by YSA_RS27595 and YSA_RS27595.
- Acetyl-CoA + L-homoserine <=> O-Acetyl-L-homoserine + CoA in the cytoplasm. homoserine O-trans-acetylase (EC 2.3.1.31), encoded by 231023.4.2089.peg.
- Phosphoadenosine phosphosulfate + Reduced thioredoxin => 2 H+ + adenosine 3,5-bismonophosphate(4-) + Sulfite + Oxidized thioredoxin in the cytoplasm. RE3009C, encoded by YSA_RS03410 and YSA_RS03410.
- Acetyl-CoA + L-serine => O-Acetyl-L-serine + CoA in the cytoplasm. Serine acetyltransferase (EC 2.3.1.30), encoded by 231023.4.2608_1.peg or 231023.4.2778_1.peg or 231023.4.3234_1.peg or 231023.4.3511_1.peg or 231023.4.5079_1.peg.
- H2O + O-Succinyl-L-homoserine => 2-Oxobutanoate + H+ + Ammonium + Succinate in the cytoplasm. O-succinylhomoserine lyase (elimination), encoded by YSA_RS16655.
- L-serine => Ammonium + Pyruvate in the cytoplasm. L-Serine Ammonia-Lyase Ec:4.3.1.17, encoded by (YSA_RS18390 or YSA_RS27275 or YSA_RS14630) and (YSA_RS14630 or YSA_RS27275 or YSA_RS18390).

Subsystem: Methionine and cysteine metabolism